benzoyl-CoA degradation III (anaerobic) in an organism or community that the file does not name
Subsystem of GCA_000742135.1 (dienerlab/2026_strain_course), a genome-scale metabolic model of an organism or community that the file does not name. It holds 5 reactions and 14 genes.

reaction | equation | compartment | EC | gene rule | PMID
rxn03864_c0: rxn03864 | NAD + 2-Hydroxycyclohexane-1-carboxyl-CoA ⇌ H+ + NADH + 2-Oxocyclohexane-1-carbonyl-CoA | cytosol | 1.1.1.- | KN046818_1_1705 or KN046818_1_2153 or KN046818_1_2257 or KN046818_1_2262 or KN046818_1_2287 or KN046818_1_3603 | -
rxn03871_c0: rxn03871 | H2O + 2-Oxocyclohexane-1-carbonyl-CoA → 2 H+ + Pimeloyl-CoA | cytosol | 3.1.2.- | KN046818_1_3939 | -
rxn03866_c0: dicarboxylate 3oxoacyl-coa thiolase (c7:0) | CoA + 3-Ketopimelyl-CoA ⇌ Acetyl-CoA + Glutaryl-CoA | cytosol | 2.3.1.- | KN046818_1_1928 or KN046818_1_1992 or KN046818_1_3325 or KN046818_1_4821 | -
rxn03879_c0: rxn03879 | 2-Hydroxycyclohexane-1-carboxyl-CoA → H2O + Cyclohex-1-ene-1-carboxyl-CoA | cytosol | 4.2.1.- | KN046818_1_1924 | -
rxn03880_c0: dicarboxylate enoyl-coa hydratase (c7:0) | H2O + 6-Carboxyhex-2-enoyl-CoA ⇌ 3-Hydroxypimelyl-CoA | cytosol | 4.2.1.- | KN046818_1_3877 or KN046818_1_4822 | -